Tyrosine metabolism in Homo sapiens
Subsystem of Puniya2021 - Naive CD4+ T cell metabolic model (tkn-tub/bioelectrodynamics), a genome-scale metabolic model of Homo sapiens. It holds 36 reactions and 18 genes.

1. Acetylation of Tyrosine, EC 2.3.1.1
   Acetyl Coenzyme A + L-Tyrosine => N-Acetyl-Tyrosine + Coenzyme A + Proton  (mitochondrion)
   Note: N-acetyl-tyrosine is a urinary biomarker for IEMs

2. L-Dopachrome Decarboxylation
   L-Dopachromate + Proton => Dopaminochrome + Carbon Dioxide  (cytoplasm)
   Evidence: PMID 23683503
   Note: Spontaneous. SS fixed the mass and charge imbalance, by adding a proton to the product side.

3. 2, 3-Dihydro-1H-Indole-5, 6-Dione Tautomerization
   2,3-Dihydro-1H-Indole-5,6-Dione <=> Dopaminochrome  (cytoplasm)
   Note: Spontaneous. Dopaminochrome undergoes rearrangement to 5,6-dihydroxyindole. K = 0.16 +/- 0.02 min-1 The influence of pH seems to be relevant for the rearrangement reaction. The accumula-

4. Dopamine:Amet O-Methyltransferase, EC 2.1.1.6
   S-Adenosyl-L-Methionine + Dopamine => 3-Methoxytyramine + S-Adenosyl-L-Homocysteine + Proton  (cytoplasm)
   Genes: COMT
   Evidence: PMID 1847521

5. RE1925
   3-Methoxytyramine + Acetaldehyde <=> N-Methylsalsolinol + Water  (cytoplasm)

6. Dopaquinone Isomerase 1, EC 2.4.1.130
   L-Dopaquinone <=> 2-Carboxy-2,3-Dihydro-5,6-Dihydroxyindole + Proton  (cytoplasm)
   Evidence: PMID 5294951

7. RE3198
   L-Dopachromate + Proton + Nicotinamide Adenine Dinucleotide - Reduced <=> 2-Carboxy-2,3-Dihydro-5,6-Dihydroxyindole + Nicotinamide Adenine Dinucleotide  (cytoplasm)
   Evidence: PMID 11744399

8. Dopamine Sulfotransferase, EC 2.8.2.1
   Dopamine + 3'-Phosphoadenylyl Sulfate => Dopamine 3-O-Sulfate + Proton + Adenosine 3,5-Bismonophosphate  (cytoplasm)
   Genes: SULT1A2 or SULT1A1 or SULT1A3
   Note: RS/TV (6/14/2005)

9. Dopamine 4-O-Sulfotransferase, EC 2.8.2.1
   Dopamine + 3'-Phosphoadenylyl Sulfate => Dopamine 4-O-Sulphate + Proton + Adenosine 3,5-Bismonophosphate  (cytoplasm)
   Genes: SULT1A1 or SULT1A3
   Evidence: PMID 23683503
   Note: Dopamine and its metabolites can undergo O-sulfatation before excretion. O-sulfatation occur in both CNS and periphery. Sulfate formation is catalyzed by phenolsulfotransferases (PSTs). For dopamine the most suitable enzymes would be SULT1A1 and SULT1A3.

10. HMR 4702, EC 4.1.1.-
   Homogentisate + Nicotinamide Adenine Dinucleotide Phosphate - Reduced + Oxygen => Gentisate Aldehyde + Carbon Dioxide + Water + Nicotinamide Adenine Dinucleotide Phosphate  (cytoplasm)

11. Acetylation of 3-Methoxy-Tyrosine
   3-O-Methyldopa + Acetyl Coenzyme A => Coenzyme A + Proton + N-Acetylvanilalanine  (mitochondrion)

12. Steryl-Sulfatase, EC 3.1.6.2
   3,5-Diiodo-L-Thyronine 4-O-Sulfate + Water <=> 3,5-Diiodo-L-Thyronine + Proton + Sulfate  (cytoplasm)

13. Steryl-Sulfatase, EC 3.1.6.2
   3,3-Diiodo-L-Thyronine 4-O-Sulfate + Water <=> 3,3-Diiodo-L-Thyronine + Proton + Sulfate  (cytoplasm)

14. RE0912, EC 3.1.2.2
   3,3-Diiodo-L-Thyronine + 3'-Phosphoadenylyl Sulfate => 3,3-Diiodo-L-Thyronine 4-O-Sulfate + Proton + Adenosine 3,5-Bismonophosphate  (cytoplasm)
   Genes: SULT4A1 or SULT1A3

15. Steryl-Sulfatase, EC 3.1.6.2
   3-Monoiodo-L-Thyronine 4-O-Sulfate + Water <=> 3-Monoiodo-L-Thyronine + Proton + Sulfate  (cytoplasm)

16. RE1915C, EC 1.1.1.184
   L-Cysteine + L-Dopaquinone <=> 5-S-Cysteinyldopa  (cytoplasm)

17. RE1918
   Acetaldehyde + Dopamine <=> (-)-Salsolinol + Water  (cytoplasm)

18. Catechol O-Methyltransferase, EC 2.1.1.6
   (-)-Salsolinol + S-Adenosyl-L-Methionine => N-Methylsalsolinol + S-Adenosyl-L-Homocysteine + Proton  (cytoplasm)

19. RE1919
   Dopamine + Pyruvate <=> Salsolinol 1-Carboxylate + Water  (cytoplasm)

20. Aromatic-L-Amino-Acid Decarboxylase, EC 4.1.1.28
   Salsolinol 1-Carboxylate <=> 1,2-Dehydrosalsolinol + Carbon Dioxide + 2 Proton  (cytoplasm)

21. Catechol O-Methyltransferase, EC 2.1.1.6
   L-Dopa + S-Adenosyl-L-Methionine => 3-O-Methyldopa + S-Adenosyl-L-Homocysteine + Proton  (cytoplasm)
   Evidence: PMID 12075857

22. RE2130, EC 2.7.1.68
   Dopamine + Formaldehyde <=> 6,7-Dihydroxy-1,2,3,4-Tetrahydroisoquinoline + Water  (cytoplasm)
   Evidence: PMID 8891913

23. Peroxidase, EC 1.11.1.7
   Dopamine + Hydrogen Peroxide => Dopamine O-Quinone + 2 Water  (cytoplasm)
   Genes: TPO or PRDX6
   Evidence: PMID 9164836

24. Dopamine O-Quinone Cyclization
   Dopamine O-Quinone => Leukoaminochrome + Proton  (cytoplasm)
   Evidence: PMID 24548101
   Note: Spontaneous. SS fixed the mass and charge imbalance, by adding a proton to the product side.

25. Leukoaminochrome Autoxidation
   Leukoaminochrome + Oxygen => 2,3-Dihydro-1H-Indole-5,6-Dione + Hydrogen Peroxide  (cytoplasm)
   Evidence: PMID 22966478
   Note: Spontaneous. Autoxidation.

26. 2, 3-Dihydro-1H-Indole-5, 6-Dione Glutathione Conjugation, EC 2.5.1.18
   2,3-Dihydro-1H-Indole-5,6-Dione + Reduced Glutathione <=> 4-S-Glutathionyl-5,6-Dihydroxyindoline  (cytoplasm)
   Genes: GSTM2
   Evidence: PMID 24548101

27. Dopamine-O-Quinone Cysteine Addition
   Dopamine O-Quinone + L-Cysteine => 5-S-Cysteinyldopamine  (cytoplasm)
   Evidence: PMID 9952424
   Note: Spontaneous. DA quinone, which readily participates in nucleophilic addition reactions with sulf hydryl groups on free cysteine, glutathione, or cysteine found in protein.

28. Dopamine-O-Quinone Oxidase
   Dopamine O-Quinone + Hydrogen Peroxide => 6-Hydroxydopamine-Quinone + Water  (cytoplasm)
   Evidence: PMID 10563835
   Note: Spontaneous reaction. 6-hydroxydopamine, an oxidized dopamine derivative, can cause selective destruction of peripheral catecholaminergic nerve endings

29. Glutathione Transferase, EC 2.5.1.18
   Dopamine O-Quinone + Reduced Glutathione <=> 5-S-Glutathionyl-Dopamine  (cytoplasm)

30. Tyrosine Transaminase, EC 2.6.1.5
   2-Oxoglutarate + L-Tyrosine <=> 3-(4-Hydroxyphenyl)Pyruvate + L-Glutamate  (cytoplasm)
   Genes: GOT1 or TAT

31. Tyrosine Transaminase, Mitochondrial, EC 2.6.1.5
   2-Oxoglutarate + L-Tyrosine <=> 3-(4-Hydroxyphenyl)Pyruvate + L-Glutamate  (mitochondrion)
   Genes: TAT or GOT2
   Evidence: PMID 1973834

32. Dopamine 3-O-Glucuronidation, EC 2.4.1.17
   Dopamine + Uridine-5'-Diphosphate-Glucuronate => Dopamine-3-O-Glucuronide + Proton + Uridine Diphosphate  (cytoplasm)
   Genes: (CHPF and CHSY1) or CHSY3 or CSGALNACT2 or CSGALNACT1
   Evidence: PMID 23683503
   Note: Dopamine and its metabolites can undergo O-glucuronides before excretion. O-glucuronides occur in both CNS and periphery. Dopamine-4-O-glucuronide and Dopamine-3-O-glucuronide are formed in almost equal amounts. Glucuronidation is performed by ER-bound uridine diphosphoglucoronosyltransferases (UGTS)

33. Dopamine 4-O-Glucuronidation, EC 2.4.1.17
   Dopamine + Uridine-5'-Diphosphate-Glucuronate => Dopamine-4-O-Glucuronide + Proton + Uridine Diphosphate  (cytoplasm)
   Genes: (CHPF and CHSY1) or CHSY3 or CSGALNACT2 or CSGALNACT1
   Evidence: PMID 19116261
   Note: Dopamine and its metabolites can undergo O-glucuronides before excretion. O-glucuronides occur in both CNS and periphery. Dopamine-4-O-glucuronide and Dopamine-3-O-glucuronide are formed in almost equal amounts. Glucuronidation is performed by ER-bound uridine diphosphoglucoronosyltransferases (UGTS)

34. Formaldehyde Dehydrogenase, EC 1.2.1.1
   Formaldehyde + Reduced Glutathione + Nicotinamide Adenine Dinucleotide <=> S-Formylglutathionate + Proton + Nicotinamide Adenine Dinucleotide - Reduced  (cytoplasm)
   Genes: ADH5

35. S-Formylglutathione Hydralase, EC 3.1.2.12
   S-Formylglutathionate + Water => Formate + Reduced Glutathione + Proton  (cytoplasm)
   Genes: ESD

36. Glutathione Transferase, EC 2.5.1.18
   L-Dopaquinone + Reduced Glutathione <=> 5-S-Glutathionyl-L-Dopa  (cytoplasm)
   Evidence: PMID 10903891